Biosynthesis of various antibiotics - Serratia plymuthica 4Rx13
KEGG pathway srl00998
Organism: Serratia plymuthica 4Rx13 (Prokaryotes > Bacteria > Enterobacteria > Serratia)
Derived from the reference map by orthology, which does not show that the pathway is active here.
Class: Metabolism > Biosynthesis of other secondary metabolites

[Reactions]
Anthraniloyl-CoA => 2-Methylquinolin-4-ol. Anthraniloyl-CoA + 2 Malonyl-CoA <=> 2-Methylquinolin-4-ol + 3 CO2 + 3 CoA (R12049, EC 2.3.1.-). Catalysed by acyl carrier protein: SOD_c07460, SOD_c07470, acpP (SOD_c17340).
Phosphoenolpyruvate <=> 3-Phosphonopyruvate (R00661, EC 5.4.2.9). Catalysed by phosphoenolpyruvate phosphomutase: bcpB (SOD_c30090).
3-Phosphonopyruvate => Phosphonoacetaldehyde. 3-Phosphonopyruvate <=> Phosphonoacetaldehyde + CO2 (R04053, EC 4.1.1.82). Catalysed by phosphonopyruvate decarboxylase: bcpC (SOD_c30100).
